BiGGr 562_33453: Membrane Lipid Metabolism
Organism: Escherichia coli (genome 562.33453)
29 reactions and 10 genes.
The model file names no subsystems; reactions are grouped by the subsystem or pathway that their identifiers have in BiGG, VMH, KEGG or MetaCyc, so a group may be only a fragment of its pathway.

- oleoyl-CoA(4-) <-> trans-2-octadecenoyl-CoA(4-) in the cytosol. 3-cis-2-trans-enoyl-CoA isomerase (EC 5.3.3.8), encoded by JLAILGFM_04542.
- (3S)-3-hydroxyoctadecanoyl-CoA(4-) <-> H2O + trans-2-octadecenoyl-CoA(4-) in the cytosol. 3-hydroxyacyl-CoA dehydratase (3-hydroxyoctadecanoyl-CoA) (EC 4.2.1.134, 4.2.1.17), encoded by JLAILGFM_01461 or JLAILGFM_04542.
- (9Z)-myristoleoyl-CoA(4-) <-> trans-tetradec-2-enoyl-CoA(4-) in the cytosol. 3-cis-2-trans-enoyl-CoA isomerase (EC 5.3.3.8), encoded by JLAILGFM_04542.
- (S)-3-hydroxytetradecanoyl-CoA(4-) <-> H2O + trans-tetradec-2-enoyl-CoA(4-) in the cytosol. 3-hydroxyacyl-CoA dehydratase (3-hydroxytetradecanoyl-CoA) (EC 4.2.1.17, 4.2.1.74), encoded by JLAILGFM_01461 or JLAILGFM_04542.
- palmitoleoyl-CoA(4-) <-> (E)-hexadec-2-enoyl-CoA(4-) in the cytosol. 3-cis-2-trans-enoyl-CoA isomerase (EC 5.3.3.8), encoded by JLAILGFM_04542.
- (S)-3-hydroxypalmitoyl-CoA(4-) <-> H2O + (E)-hexadec-2-enoyl-CoA(4-) in the cytosol. 3-hydroxyacyl-CoA dehydratase (3-hydroxyhexadecanoyl-CoA) (EC 4.2.1.17, 4.2.1.74), encoded by JLAILGFM_01461 or JLAILGFM_04542.
- (S)-3-hydroxydecanoyl-CoA(4-) <-> trans-dec-2-enoyl-CoA(4-) + H2O in the cytosol. 3-hydroxyacyl-CoA dehydratase (3-hydroxydecanoyl-CoA) (EC 4.2.1.17, 4.2.1.74), encoded by JLAILGFM_01461 or JLAILGFM_04542.
- acetyl-CoA(4-) + ATP(4-) + hydrogencarbonate -> ADP(3-) + hydron + malonyl-CoA(5-) + phosphate in the cytosol. acetyl-CoA carboxylase (EC 6.4.1.2), encoded by JLAILGFM_01485 and JLAILGFM_00474 and JLAILGFM_00473 and JLAILGFM_03672.
- 3-oxotetradecanoyl-CoA(4-) + hydron + NADH(2-) <-> (S)-3-hydroxytetradecanoyl-CoA(4-) + NAD(1-) in the cytosol. 3-hydroxyacyl-CoA dehydrogenase (3-oxotetradecanoyl-CoA) (EC 1.1.1.211, 1.1.1.35), encoded by JLAILGFM_04542 or JLAILGFM_01461.
- 3-oxodecanoyl-CoA(4-) + hydron + NADH(2-) <-> (S)-3-hydroxydecanoyl-CoA(4-) + NAD(1-) in the cytosol. 3-hydroxyacyl-CoA dehydrogenase (3-oxodecanoyl-CoA) (EC 1.1.1.211, 1.1.1.35), encoded by JLAILGFM_04542 or JLAILGFM_01461.
- 3-oxolauroyl-CoA(4-) + hydron + NADH(2-) <-> (S)-3-hydroxylauroyl-CoA(4-) + NAD(1-) in the cytosol. 3-hydroxyacyl-CoA dehydrogenase (3-oxododecanoyl-CoA) (EC 1.1.1.211, 1.1.1.35), encoded by JLAILGFM_04542 or JLAILGFM_01461.
- (S)-3-hydroxylauroyl-CoA(4-) <-> trans-dodec-2-enoyl-CoA(4-) + H2O in the cytosol. 3-hydroxyacyl-CoA dehydratase (3-hydroxydodecanoyl-CoA) (EC 4.2.1.17, 4.2.1.74), encoded by JLAILGFM_01461 or JLAILGFM_04542.
- 3-oxopalmitoyl-CoA(4-) + hydron + NADH(2-) <-> (S)-3-hydroxypalmitoyl-CoA(4-) + NAD(1-) in the cytosol. 3-hydroxyacyl-CoA dehydrogenase (3-oxohexadecanoyl-CoA) (EC 1.1.1.211, 1.1.1.35), encoded by JLAILGFM_01461 or JLAILGFM_04542.
- acetoacetyl-CoA(4-) + hydron + NADH(2-) <-> (S)-3-hydroxybutanoyl-CoA(4-) + NAD(1-) in the cytosol. 3-hydroxyacyl-CoA dehydrogenase (acetoacetyl-CoA) (EC 1.1.1.35), encoded by JLAILGFM_04542 or JLAILGFM_01461.
- (S)-3-hydroxybutanoyl-CoA(4-) <-> crotonoyl-CoA(4-) + H2O in the cytosol. 3-hydroxyacyl-CoA dehydratase (3-hydroxybutanoyl-CoA) (EC 4.2.1.150, 4.2.1.17, 4.2.1.55), encoded by JLAILGFM_01461 or JLAILGFM_04542.
- 3-oxohexanoyl-CoA(4-) + hydron + NADH(2-) <-> (S)-3-hydroxyhexanoyl-CoA(4-) + NAD(1-) in the cytosol. 3-hydroxyacyl-CoA dehydrogenase (3-oxohexanoyl-CoA) (EC 1.1.1.211, 1.1.1.35), encoded by JLAILGFM_04542 or JLAILGFM_01461.
- (S)-3-hydroxyhexanoyl-CoA(4-) <-> H2O + trans-hex-2-enoyl-CoA(4-) in the cytosol. 3-hydroxyacyl-CoA dehydratase (3-hydroxyhexanoyl-CoA) (EC 4.2.1.17, 4.2.1.74), encoded by JLAILGFM_01461 or JLAILGFM_04542.
- 3-oxooctanoyl-CoA(4-) + hydron + NADH(2-) <-> (S)-3-hydroxyoctanoyl-CoA(4-) + NAD(1-) in the cytosol. 3-hydroxyacyl-CoA dehydrogenase (3-oxooctanoyl-CoA) (EC 1.1.1.211, 1.1.1.35), encoded by JLAILGFM_04542 or JLAILGFM_01461.
- (S)-3-hydroxyoctanoyl-CoA(4-) <-> H2O + trans-oct-2-enoyl-CoA(4-) in the cytosol. 3-hydroxyacyl-CoA dehydratase (3-hydroxyoctanoyl-CoA) (EC 4.2.1.17, 4.2.1.74), encoded by JLAILGFM_01461 or JLAILGFM_04542.
- 3-oxooctadecanoyl-CoA(4-) + hydron + NADH(2-) <-> (3S)-3-hydroxyoctadecanoyl-CoA(4-) + NAD(1-) in the cytosol. 3-hydroxyacyl-CoA dehydrogenase (3-oxooctadecanoyl-CoA), peroxisomal (EC 1.1.1.35), encoded by JLAILGFM_04542 or JLAILGFM_01461.
- acetyl-CoA(4-) + myristoyl-CoA(4-) <-> 3-oxopalmitoyl-CoA(4-) + coenzyme A(4-) in the cytosol. acetyl-CoA C-acyltransferase (tetradecanoyl-CoA) (r), encoded by JLAILGFM_01460 or JLAILGFM_04543.
- acetyl-CoA(4-) + butyryl-CoA(4-) <-> 3-oxohexanoyl-CoA(4-) + coenzyme A(4-) in the cytosol. acetyl-CoA C-acyltransferase (butanoyl-CoA) (r) (EC 2.3.1.16, 2.3.1.9), encoded by JLAILGFM_01460 or JLAILGFM_04543.
- acetyl-CoA(4-) + hexanoyl-CoA(4-) <-> 3-oxooctanoyl-CoA(4-) + coenzyme A(4-) in the cytosol. acetyl-CoA C-acyltransferase (hexanoyl-CoA) (r) (EC 2.3.1.9), encoded by JLAILGFM_01460 or JLAILGFM_04543.
- acetyl-CoA(4-) + octanoyl-CoA(4-) <-> 3-oxodecanoyl-CoA(4-) + coenzyme A(4-) in the cytosol. acetyl-CoA C-acyltransferase (octanoyl-CoA) (r) (EC 2.3.1.16, 2.3.1.9), encoded by JLAILGFM_01460 or JLAILGFM_04543.
- acetyl-CoA(4-) + decanoyl-CoA(4-) <-> 3-oxolauroyl-CoA(4-) + coenzyme A(4-) in the cytosol. acetyl-CoA C-acyltransferase (decanoyl-CoA) (r) (EC 2.3.1.9), encoded by JLAILGFM_04543 or JLAILGFM_01460.
- acetyl-CoA(4-) + lauroyl-CoA(4-) <-> 3-oxotetradecanoyl-CoA(4-) + coenzyme A(4-) in the cytosol. acetyl-CoA C-acyltransferase (dodecanoyl-CoA) (r), encoded by JLAILGFM_01460 or JLAILGFM_04543.
- 2 acetyl-CoA(4-) <-> acetoacetyl-CoA(4-) + coenzyme A(4-) in the cytosol. acetyl-CoA C-acetyltransferase (EC 2.3.1.9), encoded by JLAILGFM_01577 or JLAILGFM_01460 or JLAILGFM_04543.
- 3-oxooctadecanoyl-CoA(4-) + coenzyme A(4-) <-> acetyl-CoA(4-) + palmitoyl-CoA(4-) in the cytosol. acetyl-CoA acyltransferase (hexadecanoyl-CoA), (r), encoded by JLAILGFM_01460 or JLAILGFM_04543.
- acetyl-CoA(4-) + oxalate(2-) <-> acetate + oxalyl-CoA(5-) in the cytosol. acetyl-CoA:oxalate CoA-transferase, encoded by JLAILGFM_01444.